Glycine, serine, alanine, and threonine metabolism in Streptococcus pneumoniae GA47901
Subsystem of AGORA2 Streptococcus pneumoniae GA47901, a genome-scale metabolic model of Streptococcus pneumoniae GA47901, version 2.01. It holds 12 reactions and 10 genes.

- L-aspartate + ATP → 4-Phospho-L-aspartate + ADP in the cytosol. aspartate kinase, irreversible, encoded by 760861.3.417.peg.
- L-Aspartate 4-semialdehyde + Nicotinamide adenine dinucleotide phosphate + hydrogenphosphate ⇌ 4-Phospho-L-aspartate + proton + Nicotinamide adenine dinucleotide phosphate - reduced in the cytosol. aspartate-semialdehyde dehydrogenase (EC 1.2.1.11), encoded by 760861.3.1016_2.peg.
- Choline sulfate + Water → Choline + proton + sulfate in the cytosol. Choline sulfate sulfohydrolase (EC 3.1.6.6), encoded by SPAR120_RS11505.
- L-homoserine + Nicotinamide adenine dinucleotide ⇌ L-Aspartate 4-semialdehyde + proton + Nicotinamide adenine dinucleotide - reduced in the cytosol. homoserine dehydrogenase (NADH) (EC 1.1.1.3), encoded by 760861.3.1336.peg.
- L-homoserine + Nicotinamide adenine dinucleotide phosphate ⇌ L-Aspartate 4-semialdehyde + proton + Nicotinamide adenine dinucleotide phosphate - reduced in the cytosol. homoserine dehydrogenase (NADPH) (EC 1.1.1.3), encoded by 760861.3.1336.peg.
- ATP + L-homoserine → ADP + proton + O-phosphonato-L-homoserine(2-) in the cytosol. homoserine kinase (EC 2.7.1.39), encoded by 760861.3.1335_6.peg.
- Water + O-phosphonato-L-homoserine(2-) → hydrogenphosphate + L-threonine in the cytosol. Threonine Synthase (EC 4.2.3.1), encoded by 760861.3.2030.peg.
- L-threonine → 2-Oxobutanoate + Ammonium in the cytosol. L-Threonine Deaminase (EC 4.3.1.19), encoded by 760861.3.452_1.peg.
- 3-Phospho-D-glycerate + Nicotinamide adenine dinucleotide ⇌ 3-phosphonatooxypyruvate(3-) + proton + Nicotinamide adenine dinucleotide - reduced in the cytosol. 3-Phospho-D-glycerateNAD+ 2-oxidoreductase (EC 1.1.1.95), no gene assigned.
- 3-phosphonatooxypyruvate(3-) + L-glutamate → 2-Oxoglutarate + O-Phospho-L-serine in the cytosol. Phosphoserine Transaminase (EC 2.6.1.52), no gene assigned.
- Water + O-Phospho-L-serine → hydrogenphosphate + L-serine in the cytosol. Phosphoserine Phosphatase (L-Serine) (EC 3.1.3.3), encoded by 760861.3.1125_4.peg or 760861.3.1126_4.peg.
- L-serine + 5,6,7,8-Tetrahydrofolate ⇌ Glycine + Water + 5,10-Methylenetetrahydrofolate in the cytosol. Glycine Hydroxymethyltransferase, Reversible (EC 2.1.2.1), encoded by 760861.3.1025.peg.

Genes: 760861.3.1016_2.peg, 760861.3.417.peg, SPAR120_RS11505, 760861.3.1025.peg, 760861.3.1336.peg, 760861.3.1335_6.peg, 760861.3.1125_4.peg, 760861.3.1126_4.peg, 760861.3.452_1.peg, 760861.3.2030.peg